Path2Models BMID000000141453: Reactions with no subsystem (part 5 of 5)
Organism: Mycobacterium leprae (strain Br4923)
708 reactions and 253 genes.

581. MNXR63950_i, EC 2.3.1.16, 2.3.1.n11
   CoA + 3-oxo-5,6-dehydrosuberyl-CoA ⇌ acetyl-CoA(4-) + 2,3-dehydroadipyl-CoA  (intracellular)
   Genes: MetaCyc_GJP6_2206_MONOMER

582. MNXR63951_i, EC 4.2.1.17
   H2O + 2,3-dehydroadipyl-CoA ⇌ 3-hydroxyadipyl-CoA  (intracellular)
   Genes: MetaCyc_GJP6_124_MONOMER or MetaCyc_GJP6_1263_MONOMER or MetaCyc_GJP6_1760_MONOMER or MetaCyc_GJP6_2162_MONOMER or MetaCyc_GJP6_2455_MONOMER or MetaCyc_GJP6_2553_MONOMER

583. MNXR63213_i, EC 2.3.1.174
   CoA + 3-oxoadipyl-CoA(5-) ⇌ acetyl-CoA(4-) + succinyl-CoA  (intracellular)
   Genes: MetaCyc_GJP6_2206_MONOMER

584. MNXR62033_i, EC 5.4.99.2
   (R)-methylmalonyl-CoA ⇌ succinyl-CoA  (intracellular)
   Genes: MetaCyc_GJP6_1837_MONOMER or MetaCyc_GJP6_1838_MONOMER

585. MNXR64187_i, EC 6.2.1.5
   ADP + phosphate + succinyl-CoA ⇌ CoA + succinate(2-) + ATP  (intracellular)
   Genes: MetaCyc_GJP6_161_MONOMER or MetaCyc_GJP6_162_MONOMER

586. MNXR22346_i, EC 3.1.2.-
   H2O + 3-[(3aS,4S,5R,7aS)-5-hydroxy-7a-methyl-1-oxo-octahydro-1H-inden-4-yl]-3-oxopropanoyl-CoA ⇌ H(+) + 3-[(3aS,4S,5R,7aS)-5-hydroxy-7a-methyl-1-oxo-octahydro-1H-indene-4-carboxylate + acetyl-CoA(4-)  (intracellular)

587. MNXR22800_i
   2 a biotinylated [BCCP monomer] ⇌ a biotinylated [BCCP dimer]  (intracellular)

588. MNXR22911_i, EC 4.2.1.119
   H2O + a trans-2-enoyl-CoA ⇌ a (3R)-3-hydroxyacyl-CoA  (intracellular)
   Genes: MetaCyc_GJP6_124_MONOMER or MetaCyc_GJP6_1263_MONOMER or MetaCyc_GJP6_1760_MONOMER or MetaCyc_GJP6_2162_MONOMER or MetaCyc_GJP6_2455_MONOMER or MetaCyc_GJP6_2553_MONOMER

589. MNXR22956_i, EC 4.2.1.17
   a cis-2-enoyl-CoA + H2O ⇌ a (3R)-3-hydroxyacyl-CoA  (intracellular)
   Genes: MetaCyc_GJP6_124_MONOMER or MetaCyc_GJP6_1263_MONOMER or MetaCyc_GJP6_1760_MONOMER or MetaCyc_GJP6_2162_MONOMER or MetaCyc_GJP6_2455_MONOMER or MetaCyc_GJP6_2553_MONOMER

590. MNXR20332_i, EC 5.3.3.8
   a cis-3-enoyl-CoA ⇌ a trans-2-enoyl-CoA  (intracellular)
   Genes: MetaCyc_GJP6_2205_MONOMER

591. MNXR62024_i, EC 1.3.8.-
   H(+) + isobutyryl-CoA + FAD ⇌ H(+) + FADH2 + methylacrylyl-CoA  (intracellular)
   Genes: MetaCyc_GJP6_752_MONOMER

592. MNXR62029_i, EC 4.2.1.17
   H2O + methylacrylyl-CoA ⇌ 3-hydroxy-2-methylpropanoyl-CoA(4-)  (intracellular)
   Genes: MetaCyc_GJP6_124_MONOMER or MetaCyc_GJP6_1263_MONOMER or MetaCyc_GJP6_1760_MONOMER or MetaCyc_GJP6_2162_MONOMER or MetaCyc_GJP6_2455_MONOMER or MetaCyc_GJP6_2553_MONOMER

593. 3-Hydroxy-2-methylpropanoyl-CoA hydrolase (MNXR5724_i), EC 3.1.2.4
   H(+) + CoA + 3-hydroxy-2-isobutyrate ⇌ 3-hydroxy-2-methylpropanoyl-CoA(4-) + H2O  (intracellular)

594. MNXR24016_i
   a ThiI sulfur-carrier protein + AMP + a thiocarboxy-adenylated-[ThiS-Protein] ⇌ a [ThiI sulfur-carrier protein]-S-sulfanylcysteine + a carboxy-adenylated-[ThiS sulfur-carrier protein]  (intracellular)

595. MNXR49832_i, EC 2.8.1.7
   L-cysteine zwitterion + a [ThiI sulfur-carrier protein]-L-cysteine ⇌ a [ThiI sulfur-carrier protein]-S-sulfanylcysteine + L-alanine zwitterion  (intracellular)
   Genes: MetaCyc_GJP6_1744_MONOMER

596. MNXR63944_i, EC 2.8.1.-
   H(+) + thioredoxin disulfide + HSO(3)(-) + hydrogen sulfide ⇌ thioredoxin + trioxidosulfanidosulfate(1-)  (intracellular)
   Genes: MetaCyc_GJP6_2246_MONOMER

597. MNXR63596_i, EC 1.8.4.11
   thioredoxin + a protein-L-methionine-(S)-S-oxide ⇌ thioredoxin disulfide + H2O + L-methionine zwitterion  (intracellular)
   Genes: MetaCyc_GJP6_2704_MONOMER

598. MNXR61744_i, EC 3.4.11.18
   H2O + a protein with N-terminal methionine ⇌ L-methionine zwitterion + a peptide  (intracellular)
   Genes: MetaCyc_GJP6_1608_MONOMER or MetaCyc_GJP6_1870_MONOMER

599. MNXR61742_i, EC 3.4.11.15, 3.4.11.20, 3.4.11.21, 3.4.11.3, 3.4.11.6, 3.4.18.1, 3.4.21.-, 3.4.21.1, 3.4.21.10, 3.4.21.100, 3.4.21.102, 3.4.21.103, 3.4.21.106, 3.4.21.107, 3.4.21.108, 3.4.21.109, 3.4.21.112, 3.4.21.117, 3.4.21.118, 3.4.21.12, 3.4.21.19, 3.4.21.2, 3.4.21.20, 3.4.21.25, 3.4.21.26, 3.4.21.3, 3.4.21.34, 3.4.21.35, 3.4.21.36, 3.4.21.37, 3.4.21.39, 3.4.21.4, 3.4.21.48, 3.4.21.49, 3.4.21.50, 3.4.21.53, 3.4.21.57, 3.4.21.59, 3.4.21.61, 3.4.21.62, 3.4.21.63, 3.4.21.64, 3.4.21.65, 3.4.21.66, 3.4.21.67, 3.4.21.70, 3.4.21.71, 3.4.21.76, 3.4.21.78, 3.4.21.79, 3.4.21.80, 3.4.21.81, 3.4.21.82, 3.4.21.90, 3.4.21.91, 3.4.21.92, 3.4.21.93, 3.4.21.94, 3.4.21.96, 3.4.21.97, 3.4.21.99, 3.4.22.1, 3.4.22.10, 3.4.22.15, 3.4.22.16, 3.4.22.2, 3.4.22.25, 3.4.22.27, 3.4.22.3, 3.4.22.30, 3.4.22.31, 3.4.22.32, 3.4.22.33, 3.4.22.34, 3.4.22.35, 3.4.22.37, 3.4.22.38, 3.4.22.39, 3.4.22.41, 3.4.22.42, 3.4.22.43, 3.4.22.44, 3.4.22.46, 3.4.22.47, 3.4.22.48, 3.4.22.50, 3.4.22.51, 3.4.22.52, 3.4.22.6, 3.4.22.67, 3.4.22.7, 3.4.22.8, 3.4.23.1, 3.4.23.12, 3.4.23.16, 3.4.23.18, 3.4.23.19, 3.4.23.2, 3.4.23.20, 3.4.23.21, 3.4.23.22, 3.4.23.23, 3.4.23.24, 3.4.23.25, 3.4.23.26, 3.4.23.28, 3.4.23.29, 3.4.23.3, 3.4.23.30, 3.4.23.31, 3.4.23.32, 3.4.23.34, 3.4.23.40, 3.4.23.41, 3.4.23.42, 3.4.23.44, 3.4.23.47, 3.4.23.49, 3.4.23.5, 3.4.24.1, 3.4.24.11, 3.4.24.12, 3.4.24.15, 3.4.24.17, 3.4.24.18, 3.4.24.20, 3.4.24.21, 3.4.24.22, 3.4.24.23, 3.4.24.24, 3.4.24.25, 3.4.24.26, 3.4.24.27, 3.4.24.28, 3.4.24.29, 3.4.24.30, 3.4.24.31, 3.4.24.33, 3.4.24.34, 3.4.24.35, 3.4.24.36, 3.4.24.37, 3.4.24.38, 3.4.24.39, 3.4.24.40, 3.4.24.41, 3.4.24.42, 3.4.24.43, 3.4.24.44, 3.4.24.45, 3.4.24.46, 3.4.24.47, 3.4.24.48, 3.4.24.49, 3.4.24.50, 3.4.24.51, 3.4.24.52, 3.4.24.53, 3.4.24.54, 3.4.24.6, 3.4.24.60, 3.4.24.61, 3.4.24.62, 3.4.24.63, 3.4.24.65, 3.4.24.66, 3.4.24.67, 3.4.24.69, 3.4.24.72, 3.4.24.73, 3.4.24.74, 3.4.24.78, 3.4.24.81, 3.4.24.83, 3.4.24.85, 3.4.25.1, 5.3.4.1
   protein polypeptide chain ⇌ a peptide  (intracellular)
   Genes: MetaCyc_GJP6_44_MONOMER or MetaCyc_GJP6_182_MONOMER or MetaCyc_GJP6_243_MONOMER or MetaCyc_GJP6_1095_MONOMER or MetaCyc_GJP6_1364_MONOMER or MetaCyc_GJP6_1570_MONOMER or MetaCyc_GJP6_2349_MONOMER or MetaCyc_GJP6_2584_MONOMER or MetaCyc_GJP6_2716_MONOMER or MetaCyc_GJP6_1347_MONOMER

600. MNXR61809_i, EC 3.4.24.57
   H2O + a O-sialoglycoprotein ⇌ a peptide  (intracellular)
   Genes: MetaCyc_GJP6_389_MONOMER

601. MNXR61807_i, EC 3.4.24.-, 3.4.24.55, 3.4.24.76, 3.4.24.77
   H2O + protein polypeptide chain ⇌ a peptide  (intracellular)
   Genes: MetaCyc_GJP6_44_MONOMER or MetaCyc_GJP6_1364_MONOMER or MetaCyc_GJP6_1570_MONOMER or MetaCyc_GJP6_2584_MONOMER

602. MNXR61783_i, EC 3.4.21.83, 3.4.24.16, 3.4.24.70
   oligopeptide ⇌ a peptide  (intracellular)
   Genes: MetaCyc_GJP6_44_MONOMER or MetaCyc_GJP6_1364_MONOMER or MetaCyc_GJP6_1570_MONOMER or MetaCyc_GJP6_2275_MONOMER or MetaCyc_GJP6_2584_MONOMER

603. MNXR61741_i, EC 3.4.11.-, 3.4.11.13, 3.4.11.22, 3.4.11.23
   H2O + protein polypeptide chain ⇌ an L-amino acid + a peptide  (intracellular)
   Genes: MetaCyc_GJP6_1517_MONOMER or MetaCyc_GJP6_2261_MONOMER

604. MNXR61739_i, EC 3.4.11.1, 3.4.11.14, 3.4.11.16, 3.4.11.9, 3.4.16.5, 3.4.17.1, 3.4.17.18, 3.4.17.19
   H2O + a peptide ⇌ an L-amino acid + a peptide  (intracellular)
   Genes: MetaCyc_GJP6_1517_MONOMER or MetaCyc_GJP6_2261_MONOMER or MetaCyc_GJP6_881_MONOMER

605. 2'-Deoxyribonucleoside diphosphate:oxidized-thioredoxin 2'-oxidoreductase (MNXR7457_i), EC 1.17.4.1
   thioredoxin + ribonucleoside diphosphate ⇌ thioredoxin disulfide + H2O + 2'-deoxyribonucleoside diphosphate  (intracellular)
   Genes: MetaCyc_GJP6_1767_MONOMER or MetaCyc_GJP6_1770_MONOMER

606. MNXR64198_i
   thioredoxin ⇌ thioredoxin disulfide + 2 e(-)  (intracellular)

607. MNXR23192_i
   H(+) + HSO(3)(-) ⇌ HSO(3)(-)  (intracellular)

608. MNXR57101_i, EC 2.7.6.2
   H(+) + AMP + Thiamine diphosphate ⇌ ATP + thiamine(1+)  (intracellular)

609. MNXR5047_i, EC 3.1.3.2
   H2O + thiamine(1+) monophosphate(2-) ⇌ thiamine(1+) + phosphate  (intracellular)
   Genes: MetaCyc_GJP6_1670_MONOMER

610. MNXR22557_i
   pyruvate + hydroxylamine ⇌ H2O + pyruvate oxime  (intracellular)

611. citrate hydroxymutase (MNXR30608_i), EC 4.2.1.3
   isocitrate(3-) ⇌ citrate  (intracellular)
   Genes: MLBr_01814

612. 3-isopropylmalate dehydratase (MNXR6217_i), EC 4.2.1.33
   (2S)-2-isopropylmalate(2-) ⇌ (2R,3S)-3-isopropylmalate(2-)  (intracellular)
   Genes: MLBr_01685 or MLBr_01684 or MetaCyc_GJP6_1718_MONOMER or MetaCyc_GJP6_1719_MONOMER

613. MNXR62124_i
   (S)-4,5-dihydroxypentane-2,3-dione ⇌ (2R,4S)-2-methyl-2,4-dihydroxydihydrofuran-3-one  (intracellular)

614. MNXR62125_i
   H2O + (2R,4S)-2-methyl-2,4-dihydroxydihydrofuran-3-one ⇌ (2R,4S)-2-methyltetrahydrofuran-2,3,3,4-tetrol  (intracellular)

615. RXN-14029
   a purine 2'-deoxyribonucleoside: + phosphate ⇌ purine nucleobase + 2-deoxy-alpha-D-ribose 1-phosphate(2-)  (intracellular)
   Genes: MetaCyc_GJP6_722_MONOMER

616. MNXR37677_i, EC 2.4.2.1
   purine ribonucleoside + arsenate(2-) ⇌ ribose-1-arsenate + purine nucleobase  (intracellular)
   Genes: MetaCyc_GJP6_722_MONOMER

617. MNXR22786_i
   H(+) + ribose-1-arsenate + dihydrolipoate ⇌ lipoate + aldehydo-D-ribose + arsenite(1-)  (intracellular)
   Genes: MetaCyc_GJP6_255_MONOMER

618. MNXR24255_i
   beta-D-ribose ⇌ aldehydo-D-ribose  (intracellular)

619. MNXR5507_i, EC 3.2.2.-
   H2O + cytidine ⇌ aldehydo-D-ribose + cytosine  (intracellular)

620. MNXR6175_i, EC 3.2.2.3
   H2O + uridine ⇌ uracil + aldehydo-D-ribose  (intracellular)

621. MNXR24172_i, EC 3.2.2.1
   H2O + guanosine ⇌ aldehydo-D-ribose + guanine  (intracellular)

622. MNXR24137_i, EC 3.2.2.27
   uracil + an AP(apurinic or apyrimidinic) site created by glycosylic bond cleavage ⇌ a DNA with uracil  (intracellular)
   Genes: MetaCyc_GJP6_1709_MONOMER

623. MNXR24028_i, EC 1.20.4.1
   H2O + arsenite(1-) + an oxidized glutaredoxin ⇌ a reduced glutaredoxin + arsenate(2-)  (intracellular)
   Genes: MetaCyc_GJP6_255_MONOMER

624. MNXR37237_i, EC 2.4.2.1
   purine ribonucleoside + phosphate ⇌ alpha-D-ribose 1-phosphate(2-) + purine nucleobase  (intracellular)
   Genes: MetaCyc_GJP6_722_MONOMER

625. Formyl-L-methionyl peptide amidohydrolase (MNXR7342_i), EC 3.5.1.88
   H2O + formyl-L-methionyl peptide ⇌ H(+) + formate + methionyl peptide  (intracellular)
   Genes: MetaCyc_GJP6_1972_MONOMER

626. glycinamide ribonucleotide transformylase (MNXR2552_i), EC 2.1.2.-
   H(+) + N(2)-formyl-N(1)-(5-phospho-D-ribosyl)glycinamide(2-) + ADP + phosphate ⇌ ATP + formate + N(1)-(5-phospho-D-ribosyl)glycinamide(1-)  (intracellular)

627. GTP 7,8-8,9-dihydrolase (MNXR2834_i), EC 3.5.4.16
   H2O + GTP ⇌ H(+) + formate + 7,8-dihydroneopterin 3'-triphosphate(4-)  (intracellular)
   Genes: MetaCyc_GJP6_231_MONOMER

628. MNXR37313_i
   beta-D-glucose 1-phosphate(2-) ⇌ alpha-D-glucose 1-phosphate(2-)  (intracellular)

629. MNXR63871_i
   ADP + single-stranded DNA + phosphate ⇌ a supercoiled duplex DNA + ATP  (intracellular)
   Genes: MetaCyc_GJP6_159_MONOMER or MetaCyc_GJP6_650_MONOMER or MetaCyc_GJP6_1358_MONOMER or MetaCyc_GJP6_1705_MONOMER or MetaCyc_GJP6_2737_MONOMER

630. MNXR19648_i, EC 3.1.21.2
   an AP(apurinic or apyrimidinic) site created by glycosylic bond cleavage ⇌ AP site removed from DNA  (intracellular)
   Genes: MetaCyc_GJP6_1928_MONOMER

631. MNXR63330_i, EC 2.7.7.37
   H(+) + UDP + beta-L-arabinose 1-phosphate(2-) ⇌ UDP-L-arabinose(2-) + phosphate  (intracellular)
   Genes: MetaCyc_GJP6_768_MONOMER

632. MNXR57105_i, EC 2.7.7.37
   H(+) + alpha-D-hexose 1-phosphate(2-) + ribonucleoside diphosphate ⇌ a nucleotide diphosphate-aldose + phosphate  (intracellular)
   Genes: MetaCyc_GJP6_768_MONOMER

633. MNXR63918_i, EC 3.1.2.-
   H2O + 3-trans,5-cis-tetradecadienoyl-CoA ⇌ H(+) + CoA + 3-trans,5-cis-tetradecadienoate  (intracellular)
   Genes: MetaCyc_GJP6_1301_MONOMER

634. MNXR62348_i, EC 3.4.16.4
   a peptidoglycan dimer (meso-diaminopimelate containing) + 2 H2O ⇌ a peptidoglycan with D,D cross-links (meso-diaminopimelate containing) + 2 D-alanine zwitterion + Undecaprenyl diphosphate  (intracellular)
   Genes: MetaCyc_GJP6_706_MONOMER

635. UDP-N-acetylmuramoyl-L-alanyl-D-glutamyl-6-carboxy-L-lysyl-D-alanyl-D-alanine carboxypeptidase (MNXR60968_i), EC 3.4.17.8
   D-alanine zwitterion + UDP-N-acetylmuramoyl-L-alanyl-D-glutamyl-meso-2,6-diaminoheptanedioate-D-alanine(4-) ⇌ UDP-N-acetylmuramoyl-L-alanyl-D-glutamyl-6-carboxy-L-lysyl-D-alanyl-D-alanine + H2O  (intracellular)
   Genes: MetaCyc_GJP6_706_MONOMER

636. MNXR62278_i, EC 3.4.16.4
   H(+) + a peptidoglycan with D,D cross-link (S. aureus) + 4 D-alanine zwitterion + Undecaprenyl diphosphate ⇌ 2 a peptidoglycan dimer (S. aureus) + 3 H2O  (intracellular)
   Genes: MetaCyc_GJP6_706_MONOMER

637. MNXR62358_i, EC 3.4.16.4
   H(+) + a peptidoglycan with D,D cross-link (E. faecium) + 4 D-alanine zwitterion + Undecaprenyl diphosphate ⇌ 2 a peptidoglycan dimer (E. faeciums) + 3 H2O  (intracellular)
   Genes: MetaCyc_GJP6_706_MONOMER

638. MNXR19851_i, EC 3.4.16.4
   D-alanine zwitterion + a N-acetylglucosamine--N-acetylmuramyl-(tetrapeptide) pyrophosphoryl-undecaprenol ⇌ a lipid II + H2O  (intracellular)
   Genes: MetaCyc_GJP6_706_MONOMER

639. MNXR35070_i, EC 3.4.17.14
   D-alanine zwitterion + UDP-N-acetylmuramoyl-L-alanyl-γ-D-glutamyl-L-lysyl-D-alanine ⇌ UDP-N-acetylmuramoyl-L-alanyl-gamma-D-glutamyl-L-lysyl-D-alanyl-D-alanine(3-) + H2O  (intracellular)
   Genes: MetaCyc_GJP6_706_MONOMER

640. MNXR26369_i, EC 6.3.2.10
   H(+) + UDP-N-acetylmuramoyl-L-alanyl-gamma-D-glutamyl-L-lysyl-D-alanyl-D-alanine(3-) + ADP + phosphate ⇌ ATP + D-alanyl-D-alanine + UDP-N-acetylmuramoyl-L-alanyl-D-gamma-glutamyl-L-lysine(3-)  (intracellular)
   Genes: MetaCyc_GJP6_927_MONOMER

641. MNXR62356_i, EC 3.4.16.-
   H(+) + a peptidoglycan tetramer with L,D cross-links (L-lys-D-Asn-L-Lys) + 4 D-alanine zwitterion + Undecaprenyl diphosphate ⇌ 2 a peptidoglycan dimer (tetrapeptide) + 3 H2O  (intracellular)

642. MNXR21182_i
   4 H2O + 2 a peptidoglycan dimer (mycobacteria) ⇌ H(+) + a peptidoglycan with D,D cross-links (mycobacteria) + 4 D-alanine zwitterion + ω, mono-trans,octa-cis-decaprenyl diphosphate  (intracellular)
   Genes: MetaCyc_GJP6_2359_MONOMER

643. MNXR21372_i, EC 2.4.1.-
   H(+) + ω, mono-trans,octa-cis-decaprenyl diphosphate + a peptidoglycan dimer (mycobacteria) ⇌ 2 N-acetylglucosamine--N-acetylmuramyl-(pentapeptide) pyrophosphoryl-decaprenol  (intracellular)
   Genes: MetaCyc_GJP6_2359_MONOMER

644. MNXR21181_i
   4 H2O + 2 a peptidoglycan dimer (mycobacteria) ⇌ H(+) + a peptidoglycan with L,D cross-links (mycobacteria) + 4 D-alanine zwitterion + ω, mono-trans,octa-cis-decaprenyl diphosphate  (intracellular)
   Genes: MetaCyc_GJP6_2721_MONOMER

645. MNXR61525_i, EC 2.4.1.129
   undecaprenyldiphosphonato-N-acetyl-(N-acetylglucosaminyl)muramoyl-L-alanyl-gamma-D-glutamyl-L-lysyl-D-alanyl-D-alanine + peptidoglycan ⇌ peptidoglycan + Undecaprenyl diphosphate  (intracellular)
   Genes: MetaCyc_GJP6_2359_MONOMER

646. MNXR63920_i, EC 2.4.1.129
   H(+) + a peptidoglycan dimer (meso-diaminopimelate containing) + Undecaprenyl diphosphate ⇌ 2 N-acetylmuramoyl-L-alanyl-D-glutamyl-meso-2,6-diaminopimelyl-D-alanyl-D-alanine-diphosphoundecaprenyl-N-acetylglucosamine  (intracellular)
   Genes: MetaCyc_GJP6_925_MONOMER

647. MNXR62026_i, EC 2.1.2.9
   (6S)-5,6,7,8-tetrahydrofolate + N-formylmethionyl-tRNA(fMet) ⇌ 10-formyltetrahydrofolate(2-) + L-methionyl-tRNA(fMet)  (intracellular)
   Genes: MetaCyc_GJP6_564_MONOMER

648. MNXR62778_i
   H(+) + H2O + N-methylmyosmine ⇌ H(+) + pseudooxynicotine  (intracellular)

649. MNXR20037_i, EC 5.3.3.14
   a cis-Δ3-decenoyl-[acp] ⇌ a trans-Δ2-decenoyl-[acp]  (intracellular)

650. MNXR21669_i, EC 4.2.1.-
   H2O + 5-chloro-4-hydroxy-2-oxopentanoate ⇌ 5-chloro-5-deoxy-D-ribonate  (intracellular)
   Genes: MetaCyc_GJP6_2665_MONOMER

651. MNXR21666_i
   H(+) + 5-chloro-5-deoxy-D-ribonate ⇌ 5-chloro-5-deoxy-D-ribono-γ-lactone + H2O  (intracellular)

652. MNXR49336_i, EC 5.2.1.8
   peptidylproline (ω = 180) ⇌ peptidylproline (ω = 0)  (intracellular)
   Genes: MetaCyc_GJP6_13_MONOMER or MetaCyc_GJP6_504_MONOMER

653. MNXR19655_i, EC 3.1.22.4
   DNA combined with exogenous DNA to form a recombinational junction ⇌ resolution of recombinational junction formation of two intact strands  (intracellular)
   Genes: MetaCyc_GJP6_493_MONOMER

654. MNXR62032_i, EC 5.1.99.1
   (S)-methylmalonyl-CoA ⇌ (R)-methylmalonyl-CoA  (intracellular)

655. MNXR24441_i, EC 1.-.-.-
   H(+) + a 3-oxo-C87-trans-keto-mycolate-[pks13-c-ppb] ⇌ a C87-trans-keto-mycolate-[pks13-c-ppb]  (intracellular)

656. MNXR24440_i, EC 1.-.-.-
   H(+) + a 3-oxo-C86-cis-keto-mycolate-[pks13-c-ppb] ⇌ a C86-cis-keto-mycolate-[pks13-c-ppb]  (intracellular)

657. MNXR61873_i, EC 3.1.1.29
   H2O + N-substituted aminoacyl-tRNA ⇌ an N-substituted amino acid + polynucleotide  (intracellular)
   Genes: MetaCyc_GJP6_252_MONOMER

658. MNXR24439_i, EC 1.-.-.-
   H(+) + a 3-oxo-C86-trans-methoxy-mycolate-[pks13-c-ppb] ⇌ a C86-trans-methoxy-mycolate-[pks13-c-ppb]  (intracellular)

659. MNXR24438_i, EC 1.-.-.-
   H(+) + a 3-oxo-C85-cis-methoxy-mycolate-[pks13-c-ppb] ⇌ a C85-cis-methoxy-mycolate-[pks13-c-ppb]  (intracellular)

660. MNXR62606_i, EC 3.1.1.29
   H2O + Asn-tRNA(Asn) ⇌ 2 H(+) + L-asparagine zwitterion + tRNA(Asn)  (intracellular)
   Genes: MetaCyc_GJP6_252_MONOMER

661. MNXR24437_i, EC 1.-.-.-
   H(+) + a 3-oxo-C78-α-mycolate-[pks13-c-ppb] ⇌ a C78-α-mycolate-[pks13-c-ppb]  (intracellular)

662. MNXR62226_i, EC 4.1.2.25
   glycolaldehyde + 2-amino-6-(hydroxymethyl)-7,8-dihydropteridin-4-ol ⇌ 7,8-dihydromonapterin  (intracellular)
   Genes: MetaCyc_GJP6_233_MONOMER

663. MNXR56429_i, EC 3.1.3.3
   H(+) + serine zwitterion + phosphate ⇌ H(+) + O-phosphonatooxyserine(2-) + H2O  (intracellular)
   Genes: MetaCyc_GJP6_1763_MONOMER

664. MNXR24562_i
   a cis,cis-delta3,15-C34:2-[acp] ⇌ a trans-delta2-cis-delta15-C34:2-[acp]  (intracellular)

665. MNXR61838_i, EC 5.99.1.3
   ATP + double-stranded DNA ⇌ a negatively supercoiled DNA + ADP + phosphate  (intracellular)
   Genes: MetaCyc_GJP6_5_MONOMER or MetaCyc_GJP6_6_MONOMER

666. MNXR20040_i, EC 5.99.1.2
   a negatively supercoiled DNA ⇌ a relaxed DNA  (intracellular)
   Genes: MetaCyc_GJP6_207_MONOMER

667. MNXR24489_i
   a cis-docos-3-enoyl-[acp] ⇌ a trans-docos-2-enoyl-[acp]  (intracellular)

668. MNXR24139_i, EC 3.2.2.23
   an AP(apurinic or apyrimidinic) site created by glycosylic bond cleavage ⇌ a damaged DNA (purine or pyrimidine)  (intracellular)
   Genes: MetaCyc_GJP6_1692_MONOMER

669. MNXR2316_i, EC 6.3.3.2
   (6R)-5,10-methenyltetrahydrofolate + ADP + phosphate ⇌ (6S)-5-formyltetrahydrofolate(2-) + ATP  (intracellular)

670. MNXR63182_i, EC 3.1.2.4
   H2O + 3-hydroxy-isobutyryl-CoA ⇌ H(+) + CoA + 3-hydroxy-2-isobutyrate  (intracellular)
   Genes: MetaCyc_GJP6_2454_MONOMER

671. MNXR20028_i, EC 4.2.99.18
   a 3'-terminal unsaturated sugar + a 5'-phosphopolynucleotide ⇌ a DNA containing abasic site  (intracellular)
   Genes: MetaCyc_GJP6_2352_MONOMER

672. MNXR48354_i, EC 5.4.99.12
   a tRNA pseudouridine38-40 ⇌ a tRNA uridine38-40  (intracellular)
   Genes: MetaCyc_GJP6_1578_MONOMER

673. RXN-13908
   10-formyltetrahydrofolate-4a-carbinolamine: C20H21N7O8 ⇌ q-10-formyldihydrofolate: C20H19N7O7 + H2O  (intracellular)
   Genes: MetaCyc_GJP6_1535_MONOMER

674. MNXR24324_i, EC 3.1.13.1
   AMP + RNase II substrate with no poly-A tail ⇌ RNase II poly-A substrate mRNA  (intracellular)
   Genes: MetaCyc_GJP6_1497_MONOMER

675. MNXR24216_i, EC 3.2.2.20
   3-methyladenine + a DNA containing a purinic site ⇌ a DNA with alkylated adenine + H2O  (intracellular)
   Genes: MetaCyc_GJP6_1083_MONOMER

676. MNXR58968_i, EC 2.4.1.-, 2.4.1.266
   H(+) + 2-O-(alpha-D-glucopyranosyl)-3-O-phospho-D-glycerate + UDP ⇌ 3-phospho-D-glycerate + UDP-D-glucose(2-)  (intracellular)
   Genes: MetaCyc_GJP6_1081_MONOMER

677. MNXR36657_i, EC 2.4.1.266
   H(+) + 2-O-(alpha-D-glucopyranosyl)-3-O-phospho-D-glycerate + ribonucleoside diphosphate ⇌ 3-phospho-D-glycerate + an NDP-α-D-glucose  (intracellular)
   Genes: MetaCyc_GJP6_1081_MONOMER

678. MNXR19906_i, EC 3.4.21.88
   cleaved repressor LexA ⇌ repressor LexA  (intracellular)
   Genes: MetaCyc_GJP6_1020_MONOMER

679. MNXR24194_i, EC 5.99.1.-
   a DNA segment ⇌ a DNA segment in reverse orientation  (intracellular)
   Genes: MetaCyc_GJP6_1004_MONOMER

680. ATP:protein phosphotransferase (MNXR59119_i), EC 2.7.1.13, 2.7.11.1, 2.7.11.10, 2.7.11.11, 2.7.11.12, 2.7.11.13, 2.7.11.17, 2.7.11.21, 2.7.11.22, 2.7.11.24, 2.7.11.25, 2.7.11.30, 2.7.11.8, 2.7.11.9, 2.7.12.1, 2.7.12.2
   ATP + protein polypeptide chain ⇌ a phosphoprotein + ADP  (intracellular)
   Genes: MetaCyc_GJP6_18_MONOMER or MetaCyc_GJP6_19_MONOMER or MetaCyc_GJP6_314_MONOMER or MetaCyc_GJP6_914_MONOMER

681. MNXR9190_i, EC 5.4.99.25
   a tRNA pseudouridine55 ⇌ a tRNA uridine55  (intracellular)
   Genes: MetaCyc_GJP6_1998_MONOMER

682. trans,octacis-decaprenylphospho-beta-D-ribofuranose:FAD 2-oxidoreductase (MNXR61364_i), EC 1.1.98.3
   H(+) + trans,octacis-decaprenylphospho-beta-D-erythro-pentofuranosid-2-ulose + FADH2 ⇌ H(+) + trans,octacis-decaprenylphospho-beta-D-ribofuranose + FAD  (intracellular)
   Genes: MetaCyc_GJP6_112_MONOMER

683. MNXR63873_i, EC 2.7.7.-
   single-stranded DNA ⇌ a short RNA Segment  (intracellular)
   Genes: MetaCyc_GJP6_849_MONOMER

684. MNXR63919_i
   3-trans,5-cis-tetradecadienoyl-CoA ⇌ 2-trans,5-cis-tetradecadienoyl-CoA  (intracellular)

685. MNXR24269_i
   H2O + 2-trans,5-cis-tetradecadienoyl-CoA ⇌ 3-hydroxy-5-cis-tetradecenoyl-CoA  (intracellular)
   Genes: MetaCyc_GJP6_124_MONOMER or MetaCyc_GJP6_1263_MONOMER or MetaCyc_GJP6_1760_MONOMER or MetaCyc_GJP6_2162_MONOMER or MetaCyc_GJP6_2455_MONOMER or MetaCyc_GJP6_2553_MONOMER

686. MNXR20792_i
   (S)-4,5-dihydroxypentane-2,3-dione ⇌ (2S,4S)-2-methyl-2,4-dihydroxydihydrofuran-3-one  (intracellular)

687. MNXR20794_i
   H2O + (2S,4S)-2-methyl-2,4-dihydroxydihydrofuran-3-one ⇌ (2S,4S)-2-methyl-2,3,3,4-tetrahydroxytetrahydrofuran  (intracellular)

688. MNXR63002_i
   2-Hydroxy-2,4-pentadienoate ⇌ (3Z)-2-oxopent-3-enoate  (intracellular)

689. BIOMASS_REACTION
   glycine + L-tyrosine zwitterion + L-aspartate(1-) + L-lysinium(1+) + L-threonine zwitterion + L-isoleucine zwitterion + L-leucine zwitterion + L-valine zwitterion + L-argininium(1+) + L-asparagine zwitterion + glutamate(1-) + L-glutamine zwitterion + L-proline + L-histidine zwitterion + L-alanine zwitterion + L-serine + L-cysteine zwitterion + L-methionine zwitterion + L-phenylalanine + L-tryptophan zwitterion + AMP + GMP(3-) + CMP + UMP(2-) + dAMP + dGMP(2-) + dCMP(2-) + dTMP + glycogen + ATP → ADP + phosphate + biomass  (biomass)

690. MNXR19827_i, EC 3.4.11.-, 3.4.11.2, 3.4.21.-
   polypeptide ⇌ 2 polypeptide  (intracellular)
   Genes: MetaCyc_GJP6_182_MONOMER or MetaCyc_GJP6_1095_MONOMER or MetaCyc_GJP6_2349_MONOMER or MetaCyc_GJP6_2716_MONOMER

691. MNXR24432_i, EC 3.1.3.12
   alpha,alpha'-trehalose 6-mycolate + phosphate ⇌ 6-O-mycolyl-trehalose-6-phosphate + H2O  (intracellular)
   Genes: MetaCyc_GJP6_424_MONOMER

692. MNXR24448_i, EC 2.3.1.-
   arabinogalactan-trans-keto-mycolate + alpha,alpha-trehalose ⇌ a mycobacterial arabinogalactan + trehalose-trans-keto-mono-mycolate  (intracellular)
   Genes: MetaCyc_GJP6_2712_MONOMER

693. MNXR24447_i, EC 2.3.1.-
   arabinogalactan-cis-keto-mycolate + alpha,alpha-trehalose ⇌ a mycobacterial arabinogalactan + trehalose-cis-keto-mono-mycolate  (intracellular)
   Genes: MetaCyc_GJP6_2712_MONOMER

694. MNXR24446_i, EC 2.3.1.-
   arabinogalactan-trans-methoxy-mycolate + alpha,alpha-trehalose ⇌ a mycobacterial arabinogalactan + trehalose-trans-methoxy-mono-mycolate  (intracellular)
   Genes: MetaCyc_GJP6_2712_MONOMER

695. MNXR24445_i, EC 2.3.1.-
   arabinogalactan-cis-methoxy-mycolate + alpha,alpha-trehalose ⇌ a mycobacterial arabinogalactan + trehalose-cis-methoxy-mono-mycolate  (intracellular)
   Genes: MetaCyc_GJP6_2712_MONOMER

696. MNXR24444_i, EC 2.3.1.-
   alpha,alpha'-trehalose 6-mycolate + a mycobacterial arabinogalactan ⇌ mycolyl-arabinogalactan-peptidoglycan complex + alpha,alpha-trehalose  (intracellular)
   Genes: MetaCyc_GJP6_100_MONOMER or MetaCyc_GJP6_2712_MONOMER

697. MNXR24423_i, EC 2.3.1.-
   alpha,alpha-trehalose + trehalose-trans-keto-di-mycolate ⇌ 2 trehalose-trans-keto-mono-mycolate  (intracellular)
   Genes: MetaCyc_GJP6_2712_MONOMER

698. MNXR24422_i, EC 2.3.1.-
   alpha,alpha-trehalose + trehalose-cis-keto-di-mycolate ⇌ 2 trehalose-cis-keto-mono-mycolate  (intracellular)
   Genes: MetaCyc_GJP6_2712_MONOMER

699. MNXR24421_i, EC 2.3.1.-
   alpha,alpha-trehalose + trehalose-trans-methoxy-di-mycolate ⇌ 2 trehalose-trans-methoxy-mono-mycolate  (intracellular)
   Genes: MetaCyc_GJP6_2712_MONOMER

700. MNXR24420_i, EC 2.3.1.-
   alpha,alpha-trehalose + trehalose-cis-methoxy-di-mycolate ⇌ 2 trehalose-cis-methoxy-mono-mycolate  (intracellular)
   Genes: MetaCyc_GJP6_2712_MONOMER

701. alpha,alpha'-trehalose-6-mycolate:alpha,alpha'-trehalose-6-mycolate 6'-mycolyltransferase (MNXR17205_i), EC 2.3.1.122
   alpha,alpha-trehalose + alpha,alpha'-trehalose 6,6'-bismycolate ⇌ 2 alpha,alpha'-trehalose 6-mycolate  (intracellular)
   Genes: MetaCyc_GJP6_2712_MONOMER

702. MNXR21362_i, EC 1.1.98.2
   6-O-phosphono-D-glucono-1,5-lactone + a reduced cofactor F420 ⇌ beta-D-glucose 6-phosphate(2-) + an oxidized factor F420  (intracellular)
   Genes: MetaCyc_GJP6_279_MONOMER

703. MNXR19297_i, EC 1.5.99.9
   H(+) + an oxidized factor F420 + 5,10-methylenetetrahydromethanopterin(3-) ⇌ a reduced cofactor F420 + 5,10-(methanylylidene)tetrahydromethanopterin(2-)  (intracellular)

704. MNXR19557_i, EC 2.7.1.63
   beta-D-glucose + long chain polyphosphate ⇌ beta-D-glucose 6-phosphate(2-) + long chain polyphosphate  (intracellular)
   Genes: MetaCyc_GJP6_1040_MONOMER

705. MNXR20651_i, EC 2.7.4.1
   ATP + long chain polyphosphate ⇌ long chain polyphosphate + ADP  (intracellular)
   Genes: MetaCyc_GJP6_1715_MONOMER

706. MNXR37935_i, EC 6.3.2.17
   a 5,10-methylene-tetrahydrofolate + ATP + L-glutamate ⇌ a 5,10-methylene-tetrahydrofolate + ADP + phosphate  (intracellular)
   Genes: MetaCyc_GJP6_1500_MONOMER

707. MNXR37110_i, EC 6.3.2.17
   ATP + an N10-formyl-tetrahydrofolate + L-glutamate ⇌ ADP + an N10-formyl-tetrahydrofolate + phosphate  (intracellular)
   Genes: MetaCyc_GJP6_1500_MONOMER

708. MNXR37108_i, EC 6.3.2.17
   a tetrahydrofolate-glutamate + ATP + L-glutamate ⇌ a tetrahydrofolate-glutamate + ADP + phosphate  (intracellular)
   Genes: MetaCyc_GJP6_1500_MONOMER